One subsystem of KpSC_pan_metabolic_model_v2 (lazzarigioele/paper_gempipe), a genome-scale metabolic model of Klebsiella pneumoniae subsp. pneumoniae MGH 78578: 4 reactions and 3 genes.
The model file names no subsystems; reactions are grouped by the subsystem or pathway that their identifiers have in BiGG, VMH, KEGG or MetaCyc, so a group may be only a fragment of its pathway.

- Acyl carrier protein + H2O -> Apoprotein + H+ + Pantetheine 4'-phosphate in the cytosol. Acyl-carrier protein phosphodiesterase (4'-pantetheine-phosphohydrolase producing), encoded by yajB. KEGG R01623.
- 3 Aminopropanal + H2O + NAD+ -> Beta-Alanine + 2 H+ + NADH in the cytosol. 3-aminopropanal:NAD+ oxidoreductase (EC 1.2.1, 1.2.1.19, 1.2.1.3), encoded by 16852_1_74_04792. KEGG R00904.
- ATP + N-Pantothenoylcysteine -> N-((R)-4-Phosphopantothenoyl)-L-cysteine + ADP in the cytosol. ATP:pantothenoyl-L-cysteine 4'-phosphotransferase (EC 2.7.1.33), encoded by coaA. KEGG R04391.
- ATP + Pantetheine -> ADP + Pantetheine 4'-phosphate in the cytosol. ATP:pantetheine 4'-phosphotransferase (EC 2.7.1.33, 2.7.1.34), encoded by coaA. KEGG R02971.

Genes: yajB, 16852_1_74_04792, coaA

Subsystem: Pantothenate and CoA biosynthesis